Carbon metabolism - Leuconostoc gelidum JB7
KEGG pathway lge01200
Organism: Leuconostoc gelidum JB7 (Prokaryotes > Bacteria > Bacilli > Leuconostoc)
The steps and any description are KEGG's general ones. This genome's genes are matched to them by orthology.
Class: Pathway map

Carbon metabolism is the most basic aspect of life. This map presents an overall view of central carbon metabolism, where the number of carbons is shown for each compound denoted by a circle, excluding a cofactor (CoA, CoM, THF, or THMPT) that is replaced by an asterisk. The map contains carbon utilization pathways of glycolysis (map00010), pentose phosphate pathway (map00030), and citrate cycle (map00020), and six known carbon fixation pathways (map00710 and map00720) as well as some pathways of methane metabolism (map00680). The six carbon fixation pathways are: (1) reductive pentose phosphate cycle (Calvin cycle) in plants and cyanobacteria that perform oxygenic photosynthesis, (2) reductive citrate cycle in photosynthetic green sulfur bacteria and some chemolithoautotrophs, (3) 3-hydroxypropionate bi-cycle in photosynthetic green nonsulfur bacteria, two variants of 4-hydroxybutyrate pathways in Crenarchaeota called (4) hydroxypropionate-hydroxybutyrate cycle and (5) dicarboxylate-hydroxybutyrate cycle, and (6) reductive acetyl-CoA pathway in methanogenic bacteria.

Glycolysis, core module involving three-carbon compounds (module M00002, complete in this genome):
Step 1: Glycerone phosphate <=> D-Glyceraldehyde 3-phosphate. D-Glyceraldehyde 3-phosphate <=> Glycerone phosphate (R01015, EC 5.3.1.1). Catalysed by triosephosphate isomerase (TIM): C269_02255, tpiA (C269_08030).
Step 2: D-Glyceraldehyde 3-phosphate <=> 3-Phospho-D-glyceroyl phosphate. D-Glyceraldehyde 3-phosphate + Orthophosphate + NAD+ <=> 3-Phospho-D-glyceroyl phosphate + NADH + H+ (R01061, EC 1.2.1.12). Catalysed by glyceraldehyde 3-phosphate dehydrogenase (phosphorylating): C269_07520.
Step 3: 3-Phospho-D-glyceroyl phosphate <=> 3-Phospho-D-glycerate. ATP + 3-Phospho-D-glycerate <=> ADP + 3-Phospho-D-glyceroyl phosphate (R01512, EC 2.7.2.3). Catalysed by phosphoglycerate kinase: C269_08370.
Step 4: 3-Phospho-D-glycerate <=> 2-Phospho-D-glycerate. 2-Phospho-D-glycerate <=> 3-Phospho-D-glycerate (R01518, EC 5.4.2.11). Catalysed by 2,3-bisphosphoglycerate-dependent phosphoglycerate mutase: C269_05435, C269_06590, C269_08060.
Step 5: 2-Phospho-D-glycerate <=> Phosphoenolpyruvate. 2-Phospho-D-glycerate <=> Phosphoenolpyruvate + H2O (R00658, EC 4.2.1.11). Catalysed by enolase 1/2/3: eno (C269_08000).
Step 6: Phosphoenolpyruvate => Pyruvate. ATP + Pyruvate <=> ADP + Phosphoenolpyruvate (R00200, EC 2.7.1.40). Catalysed by pyruvate kinase: C269_05475.

Pentose phosphate pathway, oxidative phase, glucose-6P => ribulose-5P (module M00006, complete in this genome):
Step 1: beta-D-Glucose 6-phosphate => D-Glucono-1,5-lactone 6-phosphate. beta-D-Glucose 6-phosphate + NADP+ <=> D-Glucono-1,5-lactone 6-phosphate + NADPH + H+ (R02736, EC 1.1.1.363, 1.1.1.49). Catalysed by glucose-6-phosphate 1-dehydrogenase: C269_00775. Alternatively: beta-D-Glucose 6-phosphate + NAD+ <=> D-Glucono-1,5-lactone 6-phosphate + NADH + H+ (R10907, EC 1.1.1.363). Catalysed by glucose-6-phosphate 1-dehydrogenase: C269_00775.
Step 2: D-Glucono-1,5-lactone 6-phosphate => 6-Phospho-D-gluconate. D-Glucono-1,5-lactone 6-phosphate + H2O <=> 6-Phospho-D-gluconate (R02035, EC 3.1.1.31). Catalysed by 6-phosphogluconolactonase: C269_00285, C269_03965.
Step 3: 6-Phospho-D-gluconate => D-Ribulose 5-phosphate. 6-Phospho-D-gluconate + NADP+ <=> D-Ribulose 5-phosphate + CO2 + NADPH + H+ (R01528, EC 1.1.1.44). Catalysed by 6-phosphogluconate dehydrogenase: C269_04590, C269_06710. Alternatively: 6-Phospho-D-gluconate + NAD+ <=> D-Ribulose 5-phosphate + CO2 + NADH + H+ (R10221, EC 1.1.1.343). Catalysed by 6-phosphogluconate dehydrogenase: C269_04590, C269_06710.

Cysteine biosynthesis, serine => cysteine (module M00021, complete in this genome):
Step 1: L-Serine => O-Acetyl-L-serine. L-Serine + Acetyl-CoA <=> O-Acetyl-L-serine + CoA (R00586, EC 2.3.1.30). Catalysed by serine O-acetyltransferase: C269_00690.
Step 2: O-Acetyl-L-serine + Hydrogen sulfide => L-Cysteine. O-Acetyl-L-serine + Hydrogen sulfide <=> L-Cysteine + Acetate (R00897, EC 2.5.1.47). Catalysed by cysteine synthase: C269_00680.

Phosphate acetyltransferase-acetate kinase pathway, acetyl-CoA => acetate (module M00579, complete in this genome):
Step 1: Acetyl-CoA <=> Acetyl phosphate. Acetyl-CoA + Orthophosphate <=> CoA + Acetyl phosphate (R00230, EC 2.3.1.8). Catalysed by phosphate acetyltransferase: C269_06235.
Step 2: Acetyl phosphate <=> Acetate. ATP + Acetate <=> ADP + Acetyl phosphate (R00315, EC 2.7.2.1). Catalysed by acetate kinase: C269_05385, C269_07710.

Pentose phosphate pathway (Pentose phosphate cycle) (module M00004, partly present):
Step 1: beta-D-Glucose 6-phosphate => D-Glucono-1,5-lactone 6-phosphate. Reaction R02736 (C269_00775), as in step 1 of module M00006. Alternatively: Reaction R10907 (C269_00775), as in step 1 of module M00006.
Step 2: D-Glucono-1,5-lactone 6-phosphate => 6-Phospho-D-gluconate. Reaction R02035 (C269_00285, C269_03965), as in step 2 of module M00006.
Step 3: 6-Phospho-D-gluconate => D-Ribulose 5-phosphate. Reaction R01528 (C269_04590, C269_06710), as in step 3 of module M00006. Alternatively: Reaction R10221 (C269_04590, C269_06710), as in step 3 of module M00006.
Step 4: D-Ribulose 5-phosphate <=> D-Xylulose 5-phosphate (R01529, EC 5.1.3.1). Catalysed by ribulose-phosphate 3-epimerase: C269_06390.
Step 5: From the product of step 3: D-Ribulose 5-phosphate <=> D-Ribose 5-phosphate. D-Ribose 5-phosphate <=> D-Ribulose 5-phosphate (R01056, EC 5.3.1.6). Catalysed by ribose 5-phosphate isomerase A: C269_00120, C269_01290, C269_06120.
Step 6: D-Ribose 5-phosphate + D-Xylulose 5-phosphate <=> Sedoheptulose 7-phosphate + D-Glyceraldehyde 3-phosphate. Sedoheptulose 7-phosphate + D-Glyceraldehyde 3-phosphate <=> D-Ribose 5-phosphate + D-Xylulose 5-phosphate (R01641, EC 2.2.1.1). Catalysed by transketolase: C269_05535.
Step 7: Sedoheptulose 7-phosphate + D-Glyceraldehyde 3-phosphate <=> D-Erythrose 4-phosphate + D-Fructose 6-phosphate. Reaction R08575. No gene is listed for this step.
Step 8: D-Erythrose 4-phosphate + D-Xylulose 5-phosphate <=> D-Fructose 6-phosphate + D-Glyceraldehyde 3-phosphate. D-Fructose 6-phosphate + D-Glyceraldehyde 3-phosphate <=> D-Erythrose 4-phosphate + D-Xylulose 5-phosphate (R01067, EC 2.2.1.1). Catalysed by transketolase: C269_05535.
Step 9: D-Fructose 6-phosphate <=> alpha-D-Glucose 6-phosphate. alpha-D-Glucose 6-phosphate <=> D-Fructose 6-phosphate (R13199, EC 5.3.1.9). Catalysed by glucose-6-phosphate isomerase: C269_07755.
Step 10: alpha-D-Glucose 6-phosphate <=> beta-D-Glucose 6-phosphate (R02739, EC 5.3.1.9). Catalysed by glucose-6-phosphate isomerase: C269_07755.

Glycolysis (Embden-Meyerhof pathway), glucose => pyruvate (module M00001, partly present):
Step 1: alpha-D-Glucose => alpha-D-Glucose 6-phosphate. ATP + alpha-D-Glucose <=> ADP + alpha-D-Glucose 6-phosphate (R01786, EC 2.7.1.2). Catalysed by glucokinase: C269_03655.
Step 2: alpha-D-Glucose 6-phosphate <=> D-Fructose 6-phosphate. Reaction R13199 (C269_07755), as in step 9 of module M00004.
Step 3: D-Fructose 6-phosphate => D-Fructose 1,6-bisphosphate. Reaction R00756 or R05805. No gene is listed for this step.
Step 4: D-Fructose 1,6-bisphosphate <=> Glycerone phosphate + D-Glyceraldehyde 3-phosphate (R01068, EC 4.1.2.13). Catalysed by fructose-bisphosphate aldolase, class II: C269_01260.
Step 5: Glycerone phosphate <=> D-Glyceraldehyde 3-phosphate. Reaction R01015 (C269_02255, tpiA), as in step 1 of module M00002.
Step 6: D-Glyceraldehyde 3-phosphate <=> 3-Phospho-D-glyceroyl phosphate. Reaction R01061 (C269_07520), as in step 2 of module M00002.
Step 7: 3-Phospho-D-glyceroyl phosphate <=> 3-Phospho-D-glycerate. Reaction R01512 (C269_08370), as in step 3 of module M00002.
Step 8: 3-Phospho-D-glycerate <=> 2-Phospho-D-glycerate. Reaction R01518 (C269_05435, C269_06590, C269_08060), as in step 4 of module M00002.
Step 9: 2-Phospho-D-glycerate <=> Phosphoenolpyruvate. Reaction R00658 (eno), as in step 5 of module M00002.
Step 10: Phosphoenolpyruvate => Pyruvate. Reaction R00200 (C269_05475), as in step 6 of module M00002.

Serine biosynthesis, glycerate-3P => serine (module M00020, partly present):
Step 1: 3-Phospho-D-glycerate => 3-Phosphonooxypyruvate. 3-Phospho-D-glycerate + NAD+ <=> 3-Phosphonooxypyruvate + NADH + H+ (R01513, EC 1.1.1.95). Catalysed by D-3-phosphoglycerate dehydrogenase / 2-oxoglutarate reductase: C269_00305, C269_06210, C269_06815, C269_07255.
Step 2: 3-Phosphonooxypyruvate => O-Phospho-L-serine. O-Phospho-L-serine + 2-Oxoglutarate <=> 3-Phosphonooxypyruvate + L-Glutamate (R04173, EC 2.6.1.52). Catalysed by phosphoserine aminotransferase: C269_06215.
Step 3: O-Phospho-L-serine => L-Serine. Reaction R00582. No gene is listed for this step.

Further reactions:
- Acetyl-CoA => Malonyl-CoA. ATP + Acetyl-CoA + HCO3- <=> ADP + Orthophosphate + Malonyl-CoA (R00742, EC 6.4.1.2). Catalysed by acetyl-CoA carboxylase, biotin carboxylase subunit: C269_07460; acetyl-CoA carboxylase carboxyl transferase subunit alpha: C269_07450; acetyl-CoA carboxylase carboxyl transferase subunit beta: C269_07455; acetyl-CoA carboxylase biotin carboxyl carrier protein: C269_07470.
- Acetoacetyl-CoA <=> Acetyl-CoA. 2 Acetyl-CoA <=> CoA + Acetoacetyl-CoA (R00238, EC 2.3.1.9). Catalysed by acetyl-CoA C-acetyltransferase: C269_01025.
- Phosphoenolpyruvate => Oxaloacetate. Orthophosphate + Oxaloacetate <=> H2O + Phosphoenolpyruvate + CO2 (R00345, EC 4.1.1.31). Catalysed by phosphoenolpyruvate carboxylase: C269_02420.
- D-Erythrose 4-phosphate + Glycerone phosphate => Sedoheptulose 1,7-bisphosphate. Sedoheptulose 1,7-bisphosphate <=> Glycerone phosphate + D-Erythrose 4-phosphate (R01829, EC 4.1.2.13). Catalysed by fructose-bisphosphate aldolase, class II: C269_01260.
- Glycine => L-Serine. 5,10-Methylenetetrahydrofolate + Glycine + H2O <=> Tetrahydrofolate + L-Serine (R00945, EC 2.1.2.1). Catalysed by glycine hydroxymethyltransferase: glyA (C269_05410).
- Glycine => Ammonia. Glycine + Tetrahydrofolate + NAD+ <=> 5,10-Methylenetetrahydrofolate + Ammonia + CO2 + NADH + H+ (R01221, EC 1.4.1.27). Catalysed by dihydrolipoyl dehydrogenase: C269_06880.
- (S)-Malate <=> Pyruvate. (S)-Malate + NAD+ <=> Pyruvate + CO2 + NADH + H+ (R00214, EC 1.1.1.38). Catalysed by malate dehydrogenase (oxaloacetate-decarboxylating): C269_00910.
- Formate + Tetrahydrofolate => 10-Formyltetrahydrofolate. Tetrahydrofolate + Formate + ATP <=> ADP + Orthophosphate + 10-Formyltetrahydrofolate (R00943, EC 6.3.4.3). Catalysed by formate--tetrahydrofolate ligase: C269_05965.
- 10-Formyltetrahydrofolate => 5,10-Methenyltetrahydrofolate. 5,10-Methenyltetrahydrofolate + H2O <=> 10-Formyltetrahydrofolate + H+ (R01655, EC 3.5.4.9). Catalysed by methylenetetrahydrofolate dehydrogenase (NADP+) / methenyltetrahydrofolate cyclohydrolase: C269_02715.
- 5,10-Methenyltetrahydrofolate => 5,10-Methylenetetrahydrofolate. 5,10-Methylenetetrahydrofolate + NADP+ <=> 5,10-Methenyltetrahydrofolate + NADPH (R01220, EC 1.5.1.5). Catalysed by methylenetetrahydrofolate dehydrogenase (NADP+) / methenyltetrahydrofolate cyclohydrolase: C269_02715.
- 5,10-Methylenetetrahydrofolate => 5-Methyltetrahydrofolate. 5-Methyltetrahydrofolate + NAD+ <=> 5,10-Methylenetetrahydrofolate + NADH + H+ (R07168, EC 1.5.1.54). Catalysed by methylenetetrahydrofolate reductase (NADH): C269_06250.
- 2-Dehydro-3-deoxy-D-gluconate => 2-Dehydro-3-deoxy-6-phospho-D-gluconate. ATP + 2-Dehydro-3-deoxy-D-gluconate <=> ADP + 2-Dehydro-3-deoxy-6-phospho-D-gluconate (R01541, EC 2.7.1.45). Catalysed by 2-dehydro-3-deoxygluconokinase: C269_06820.
- Dihydrolipoylprotein => Lipoylprotein. Dihydrolipoylprotein + NAD+ <=> Lipoylprotein + NADH + H+ (R03815, EC 1.8.1.4). Catalysed by dihydrolipoyl dehydrogenase: C269_06880.
- D-Ribose 5-phosphate <=> 5-Phospho-alpha-D-ribose 1-diphosphate. ATP + D-Ribose 5-phosphate <=> AMP + 5-Phospho-alpha-D-ribose 1-diphosphate (R01049, EC 2.7.6.1). Catalysed by ribose-phosphate pyrophosphokinase: C269_01445, C269_05835.
- Pyruvate => Acetyl-CoA. Pyruvate + CoA + NAD+ <=> Acetyl-CoA + CO2 + NADH + H+ (R00209, EC 1.2.1.104). Catalysed by pyruvate dehydrogenase E1 component subunit alpha: C269_06895; pyruvate dehydrogenase E1 component subunit beta: C269_06890; dihydrolipoyl dehydrogenase: C269_06880; pyruvate dehydrogenase E2 component (dihydrolipoyllysine-residue acetyltransferase): C269_06885.
- 2-Oxoglutarate => Succinyl-CoA. 2-Oxoglutarate + CoA + NAD+ <=> Succinyl-CoA + CO2 + NADH + H+ (R08549, EC 1.2.1.105). Catalysed by dihydrolipoyl dehydrogenase: C269_06880.
- alpha-D-Glucose 6-phosphate <=> beta-D-Fructose 6-phosphate (R02740, EC 5.3.1.9). Catalysed by glucose-6-phosphate isomerase: C269_07755.
- D-Gluconic acid => 6-Phospho-D-gluconate. ATP + D-Gluconic acid <=> ADP + 6-Phospho-D-gluconate (R01737, EC 2.7.1.12). Catalysed by gluconokinase: C269_06705.

Modules complete in this genome:
- Cysteine biosynthesis, serine => cysteine (M00021)
- Glycolysis, core module involving three-carbon compounds (M00002)
- PRPP biosynthesis, ribose-5P => PRPP (M00005)
- Pentose phosphate pathway, oxidative phase, glucose-6P => ribulose-5P (M00006)
- Phosphate acetyltransferase-acetate kinase pathway, acetyl-CoA => acetate (M00579)
- Pyruvate oxidation, pyruvate => acetyl-CoA (M00307)
